A KEGG organism pathway
Organism: Rhizobium sp. K102 (Prokaryotes > Bacteria > Alphaproteobacteria > Rhizobium)
Projected from a reference pathway through KEGG orthologs, so not all of it need apply to this organism.
Only part of this genome's gene assignments is listed here.

Reaction sequence 1
Step 1: Phosphoenolpyruvate + CO2 => Oxaloacetate. Orthophosphate + Oxaloacetate <=> H2O + Phosphoenolpyruvate + CO2 (R00345, EC 4.1.1.31). Catalysed by phosphoenolpyruvate carboxylase: ppc (MHI61_12455).
Step 2: Oxaloacetate => (S)-Malate. (S)-Malate + NAD+ <=> Oxaloacetate + NADH + H+ (R00342, EC 1.1.1.37). Catalysed by malate dehydrogenase: mdh (MHI61_25095).

Reaction sequence 2 (genes listed for only part of it)
Step 1: CO2 + D-Ribulose 1,5-bisphosphate => 3-Phospho-D-glycerate. Reaction R00024.
Step 2: 3-Phospho-D-glycerate => 3-Phospho-D-glyceroyl phosphate. ATP + 3-Phospho-D-glycerate <=> ADP + 3-Phospho-D-glyceroyl phosphate (R01512, EC 2.7.2.3). Catalysed by phosphoglycerate kinase: MHI61_27090.
Step 3: 3-Phospho-D-glyceroyl phosphate => D-Glyceraldehyde 3-phosphate. D-Glyceraldehyde 3-phosphate + Orthophosphate + NAD+ <=> 3-Phospho-D-glyceroyl phosphate + NADH + H+ (R01061, EC 1.2.1.12). Catalysed by glyceraldehyde 3-phosphate dehydrogenase (phosphorylating): gap (MHI61_27110).
Step 4: D-Glyceraldehyde 3-phosphate <=> Glycerone phosphate (R01015, EC 5.3.1.1). Catalysed by triosephosphate isomerase (TIM): tpiA (MHI61_12630).
Step 5: D-Glyceraldehyde 3-phosphate + Glycerone phosphate => D-Fructose 1,6-bisphosphate. D-Fructose 1,6-bisphosphate <=> Glycerone phosphate + D-Glyceraldehyde 3-phosphate (R01068, EC 4.1.2.13). Catalysed by fructose-bisphosphate aldolase, class II: fba (MHI61_30715).
Step 6: D-Fructose 1,6-bisphosphate => D-Fructose 6-phosphate. Reaction R00762.
Step 7: D-Fructose 6-phosphate + D-Glyceraldehyde 3-phosphate => D-Erythrose 4-phosphate + D-Xylulose 5-phosphate. Reaction R01067.
Step 8: D-Erythrose 4-phosphate + Glycerone phosphate => Sedoheptulose 1,7-bisphosphate. Sedoheptulose 1,7-bisphosphate <=> Glycerone phosphate + D-Erythrose 4-phosphate (R01829, EC 4.1.2.13). Catalysed by fructose-bisphosphate aldolase, class II: fba.
Step 9: From the product of step 7: D-Erythrose 4-phosphate + D-Fructose 6-phosphate => Sedoheptulose 7-phosphate + D-Glyceraldehyde 3-phosphate. Sedoheptulose 7-phosphate + D-Glyceraldehyde 3-phosphate <=> D-Erythrose 4-phosphate + D-Fructose 6-phosphate (R08575, EC 2.2.1.2). Catalysed by transaldolase: tal (MHI61_26200).
Step 10: From the product of step 8: Sedoheptulose 1,7-bisphosphate => Sedoheptulose 7-phosphate. Reaction R01845.
Step 11: Sedoheptulose 7-phosphate + D-Glyceraldehyde 3-phosphate => D-Ribose 5-phosphate + D-Xylulose 5-phosphate. Reaction R01641.
Step 12: D-Ribose 5-phosphate <=> D-Ribulose 5-phosphate (R01056, EC 5.3.1.6). Catalysed by ribose 5-phosphate isomerase A: rpiA (MHI61_11655).
Step 13: From the product of step 11: D-Xylulose 5-phosphate => D-Ribulose 5-phosphate. Reaction R01529.
Step 14: D-Ribulose 5-phosphate => D-Ribulose 1,5-bisphosphate. Reaction R01523.

Further reactions
  Pyruvate => Phosphoenolpyruvate. ATP + Pyruvate + Orthophosphate <=> AMP + Phosphoenolpyruvate + Diphosphate (R00206, EC 2.7.9.1). Catalysed by pyruvate, orthophosphate dikinase: ppdK (MHI61_18595).

The pathway described above: Carbon fixation in photosynthetic organisms - Rhizobium sp. K102
KEGG pathway rhik00710
Class: Metabolism > Energy metabolism

Modules complete in this genome
  CAM (Crassulacean acid metabolism), dark (M00168)
